Cardiolipin Biosynthesis CL(10:0/a-21:0/23:0/23:0) (SMP0180091, PW181783)

Organism: Homo sapiens
Category: Metabolic

Summary:
Cardiolipin (CL) is an important component of the inner mitochondrial membrane where it constitutes about 20% of the total lipid composition. It is essential for the optimal function of numerous enzymes that are involved in mitochondrial energy metabolism (Wikipedia). Cardiolipin biosynthesis occurs mainly in the mitochondria, but there also exists an alternative synthesis route for CDP-diacylglycerol that takes place in the endoplasmic reticulum. This second route may supplement this pathway. All membrane-localized enzymes are coloured dark green in the image. First, dihydroxyacetone phosphate (or glycerone phosphate) from glycolysis is used by the cytosolic enzyme glycerol-3-phosphate dehydrogenase [NAD(+)] to synthesize sn-glycerol 3-phosphate. Second, the mitochondrial outer membrane enzyme glycerol-3-phosphate acyltransferase esterifies an acyl-group to the sn-1 position of sn-glycerol 3-phosphate to form 1-acyl-sn-glycerol 3-phosphate (lysophosphatidic acid or LPA). Third, the enzyme 1-acyl-sn-glycerol-3-phosphate acyltransferase converts LPA into phosphatidic acid (PA or 1,2-diacyl-sn-glycerol 3-phosphate) by esterifying an acyl-group to the sn-2 position of the glycerol backbone. PA is then transferred to the inner mitochondrial membrane to continue cardiolipin synthesis. Fourth, magnesium-dependent phosphatidate cytidylyltransferase catalyzes the conversion of PA into CDP-diacylglycerol. Fifth, CDP-diacylglycerol--glycerol-3-phosphate 3-phosphatidyltransferase synthesizes phosphatidylglycerophosphate (PGP). Sixth, phosphatidylglycerophosphatase and protein-tyrosine phosphatase dephosphorylates PGP to form phosphatidylglycerol (PG). Last, cardiolipin synthase catalyzes the synthesis of cardiolipin by transferring a phosphatidyl group from a second CDP-diacylglycerol to PG. It requires a divalent metal cation cofactor.

References:
PMID 16678169, PMID 21173190, PMID 22409430, PMID 18238778, PMID 16460752, PMID 24549054, PMID 7772607, PMID 14702039, PMID 17974005